Pathway: alpha-Linolenic acid metabolism - Actinobacillus suis H91-0380
KEGG pathway asi00592
Organism: Actinobacillus suis H91-0380 (Prokaryotes > Bacteria > other Gammaproteobacteria > Actinobacillus)
Genes are placed on KEGG's reference pathway by orthology. The organism may not use every step.
Class: Metabolism > Lipid metabolism

Reactions:
3-Oxo-OPC8-CoA => OPC6-CoA. OPC6-CoA + Acetyl-CoA <=> CoA + 3-Oxo-OPC8-CoA (R07891, EC 2.3.1.16). Catalysed by acetyl-CoA acyltransferase: ASU2_05245.
3-Oxo-OPC6-CoA => OPC4-CoA. OPC4-CoA + Acetyl-CoA <=> CoA + 3-Oxo-OPC6-CoA (R07895, EC 2.3.1.16). Catalysed by acetyl-CoA acyltransferase: ASU2_05245.
3-Oxo-OPC4-CoA => (+)-7-Isojasmonic acid CoA. (+)-7-Isojasmonic acid CoA + Acetyl-CoA <=> CoA + 3-Oxo-OPC4-CoA (R07899, EC 2.3.1.16). Catalysed by acetyl-CoA acyltransferase: ASU2_05245.
